Generated from BioCyc Pathway/Genome Database (eriwitt/HelpColForPTools), a genome-scale metabolic model of an organism or community that the file does not name: subsystems with one or two reactions

1. UDPMurAc(oyl-L-Ala-D-gamma-Glu-L-Lys-D-Ala-D-Ala):undecaprenyl-, EC 2.7.8.13
   UDP-N-acetyl-alpha-D-muramoyl-L-alanyl-gamma-D-glutamyl-meso-2,6-diaminopimeloyl-D-alanyl-D-alanine + di-trans,octa-cis-undecaprenyl phosphate → undecaprenyldiphospho-N-acetylmuramoyl-L-alanyl-gamma-D-glutamyl-meso-2,6-diaminopimeloyl-D-alanyl-D-alanine + UMP  (CCO-CYTOSOL)
   Genes: Swol_0823
2. UDP-N-acetyl-D-glucosamine:N-acetylmuramoyl-L-alanyl-D-glutamyl-meso-2,6-diaminopimelyl-D-alanyl-D-alanine-diphosphoundecaprenol 4-beta-N-acetylglucosaminlytransferase, EC 2.4.1.227
   undecaprenyldiphospho-N-acetylmuramoyl-L-alanyl-gamma-D-glutamyl-meso-2,6-diaminopimeloyl-D-alanyl-D-alanine + UDP-N-acetyl-alpha-D-glucosamine → H+ + ditrans,octacis-undecaprenyldiphospho-[(N-acetyl-beta-D-glucosaminyl)-(1,4)-]-N-acetyl-alpha-D-muramoyl-L-alanyl-gamma-D-glutamyl-meso-2,6-diaminopimeloyl-D-alanyl-D-alanine + UDP  (CCO-CYTOSOL)
   Genes: Swol_0826
Subsystem: peptidoglycan biosynthesis I (meso-diaminopimelate containing)

1. H2 oxidizing hydrogenase, EC 1.12.7.2
   H2 + 2 an oxidized ferredoxin [iron-sulfur] cluster ⇌ 2 a reduced ferredoxin [iron-sulfur] cluster + 2 H+  (CCO-CYTOSOL)
   Genes: Swol_1925
Subsystem: hydrogen production III

1. GTP:molybdenum cofactor guanylyltransferase, EC 2.7.7.77
   MoO2-molybdopterin cofactor + GTP + H+ → guanylyl molybdenum cofactor + diphosphate  (CCO-CYTOSOL)
   Genes: (Swol_0782) or (Swol_1342)
Subsystem: guanylyl molybdenum cofactor biosynthesis

1. IscS, EC 2.8.1.7
   L-cysteine + an [L-cysteine desulfurase] → L-alanine + an S-sulfanyl-[L-cysteine desulfurase]  (CCO-CYTOSOL)
   Genes: (Swol_1912) or (Swol_2429)
Subsystem: [2Fe-2S] iron-sulfur cluster biosynthesis

1. (2E,6E)-farnesyl-diphosphate:isopentenyl-diphosphate farnesyltranstransferase (adding 4 isopentenyl units), EC 2.5.1.30
   (2E,6E)-farnesyl diphosphate + 4 isopentenyl diphosphate → all-trans-heptaprenyl diphosphate + 4 diphosphate  (CCO-CYTOSOL)
   Genes: (Swol_0680) or (Swol_1955)
Subsystem: heptaprenyl diphosphate biosynthesis

1. L-Aspartate:2-oxoglutarate aminotransferase, EC 2.6.1.1
   L-aspartate + 2-oxoglutarate ⇌ oxaloacetate + L-glutamate  (CCO-CYTOSOL)
   Genes: (Swol_0008) or (Swol_2093)
Subsystem: ASPARTATESYN-PWY, THRESYN-PWY, ASPARTATE-DEG1-PWY

1. di-trans,poly-cis-Decaprenyl-diphosphate:isopentenyl-diphosphate, EC 2.5.1.31
   (2E,6E)-farnesyl diphosphate + 8 isopentenyl diphosphate → di-trans,octa-cis-undecaprenyl diphosphate + 8 diphosphate  (CCO-CYTOSOL)
   Genes: Swol_0886
2. Undecaprenyl-diphosphate phosphohydrolase, EC 3.6.1.27
   di-trans,octa-cis-undecaprenyl diphosphate + H2O → H+ + di-trans,octa-cis-undecaprenyl phosphate + phosphate  (CCO-CYTOSOL)
   Genes: Swol_1266
Subsystem: di-trans,poly-cis-undecaprenyl phosphate biosynthesis

1. 3-HYDROXBUTYRYL-COA-DEHYDRATASE-RXN, EC 4.2.1.55
   (3R)-3-hydroxybutanoyl-CoA ⇌ H2O + crotonyl-CoA  (CCO-CYTOSOL)
   Genes: Swol_0650
Subsystem: acetyl-CoA fermentation to butanoate

1. Aspartate translase, EC 6.1.1.23
   tRNAAsn + L-aspartate + ATP → an L-aspartyl-[tRNAAsn] + diphosphate + AMP  (CCO-CYTOSOL)
   Genes: Swol_0812
2. 6.3.5.6-RXN
   L-glutamine + an L-aspartyl-[tRNAAsn] + ATP + H2O → L-glutamate + an L-asparaginyl-[tRNAAsn] + phosphate + ADP + H+  (CCO-CYTOSOL)
   Genes: (Swol_0372) or (Swol_0373) or (Swol_0374)
Subsystem: L-asparagine biosynthesis III (tRNA-dependent)

1. 5-amino-1-(5-phospho-D-ribosyl)imidazole formate-lyase (decarboxylating, 4-amino-2-methyl-5-phosphomethylpyrimidine-forming), EC 4.1.99.17
   S-adenosyl-L-methionine + 5-amino-1-(5-phospho-beta-D-ribosyl)imidazole → 4-amino-2-methyl-5-(phosphooxymethyl)pyrimidine + 5'-deoxyadenosine + L-methionine + formate + carbon monoxide + 3 H+  (CCO-CYTOSOL)
   Genes: Swol_0643
Subsystem: 4-amino-2-methyl-5-diphosphomethylpyrimidine biosynthesis

1. serine O-acetyltransferase, EC 2.3.1.30
   L-serine + acetyl-CoA ⇌ O-acetyl-L-serine + CoA  (CCO-CYTOSOL)
   Genes: Swol_2356
2. O3-Acetyl-L-serine acetate-lyase (adding hydrogen sulfide), EC 2.5.1.47
   O-acetyl-L-serine + hydrogen sulfide ⇌ H+ + L-cysteine + acetate  (CCO-CYTOSOL)
   Genes: (Swol_1438) or (Swol_1605)
Subsystem: L-cysteine biosynthesis I

1. ATP synthase (four protons for one ATP), EC 3.6.3.14
   ADP [CCO-CYTOSOL] + phosphate [CCO-CYTOSOL] + 4 H+ [CCO-EXTRACELLULAR] ⇌ ATP [CCO-CYTOSOL] + H2O [CCO-CYTOSOL] + 3 H+ [CCO-CYTOSOL]
   Genes: (Swol_0763) or (Swol_2381) or (Swol_2385) or (Swol_2387) or (Swol_2388) or (Swol_0852) or (Swol_2382) or (Swol_2384)
Subsystem: ATP biosynthesis

1. Agmatine amidinohydrolase, EC 3.5.3.11
   H2O + agmatine → urea + putrescine  (CCO-CYTOSOL)
   Genes: Swol_0669
Subsystem: PWY0-823, PWY-40

1. (S)-Dihydroorotate:oxygen oxidoreductase, EC 1.3.98.1
   (S)-dihydroorotate + fumarate → orotate + succinate  (CCO-CYTOSOL)
   Genes: (Swol_1279) or (Swol_1280)
Subsystem: UMP biosynthesis II

1. 6.3.5.7-RXN
   L-glutamine + an L-glutamyl-[tRNAGln] + ATP + H2O → L-glutamate + an L-glutaminyl-[tRNAGln] + phosphate + ADP + H+  (CCO-CYTOSOL)
   Genes: (Swol_0372) or (Swol_0373) or (Swol_0374)
2. RXN-9386, EC 6.1.1.24
   a tRNAGln + L-glutamate + ATP → an L-glutamyl-[tRNAGln] + AMP + diphosphate  (CCO-CYTOSOL)
   Genes: Swol_2357
Subsystem: glutaminyl-tRNAgln biosynthesis via transamidation

1. UDP-N-acetylmuramoyl-L-alanyl-D-glutamate:meso-2,6-, EC 6.3.2.13
   UDP-N-acetyl-alpha-D-muramoyl-L-alanyl-D-glutamate + meso-diaminopimelate + ATP → H+ + UDP-N-acetyl-alpha-D-muramoyl-L-alanyl-gamma-D-glutamyl-meso-2,6-diaminopimelate + phosphate + ADP  (CCO-CYTOSOL)
   Genes: (Swol_1350) or (Swol_0821)
2. UDP-N-acetylmuramoyl-L-alanyl-D-glutamyl-meso-2,6-, EC 6.3.2.10
   UDP-N-acetyl-alpha-D-muramoyl-L-alanyl-gamma-D-glutamyl-meso-2,6-diaminopimelate + D-alanyl-D-alanine + ATP → H+ + UDP-N-acetyl-alpha-D-muramoyl-L-alanyl-gamma-D-glutamyl-meso-2,6-diaminopimeloyl-D-alanyl-D-alanine + phosphate + ADP  (CCO-CYTOSOL)
   Genes: Swol_0822
Subsystem: PWY-6387, PEPTIDOGLYCANSYN-PWY

1. UMP:pyrophosphate phosphoribosyltransferase, EC 2.4.2.9
   5-phospho-alpha-D-ribose 1-diphosphate + uracil → diphosphate + UMP  (CCO-CYTOSOL)
   Genes: Swol_1285
Subsystem: pyrimidine nucleobases salvage I

1. ATP:4-amino-2-methyl-5-phosphomethylpyrimidine phosphotransferase, EC 2.7.4.7
   4-amino-2-methyl-5-(phosphooxymethyl)pyrimidine + ATP → 4-amino-2-methyl-5-(diphosphomethyl)pyrimidine + ADP  (CCO-CYTOSOL)
   Genes: Swol_0639
Subsystem: PWY-6890, PWY-6910, PWY-6897

1. D-mannose-6-phosphate aldose-ketose-isomerase, EC 5.3.1.8
   D-mannopyranose 6-phosphate ⇌ beta-D-fructofuranose 6-phosphate  (CCO-CYTOSOL)
   Genes: Swol_0260
Subsystem: MANNCAT-PWY, PWY-5659

1. L-Glutamate:ammonia ligase (ADP-forming), EC 6.3.1.2
   ammonium + L-glutamate + ATP → H+ + L-glutamine + ADP + phosphate  (CCO-CYTOSOL)
   Genes: (Swol_1007) or (Swol_1787)
Subsystem: L-glutamine biosynthesis I

1. RXN-7605, EC 2.1.1.-
   S-adenosyl-L-methionine + a demethylated methyl donor → S-adenosyl-L-homocysteine + a methylated methyl donor + H+  (CCO-CYTOSOL)
   Genes: Swol_2225
Subsystem: PWY-5041, METHIONINE-DEG1-PWY, PWY-6151

1. 1.2.1.2-RXN, EC 1.17.1.9
   formate + NAD+ ⇌ CO2 + NADH  (CCO-CYTOSOL)
   Genes: (Swol_1830) or (Swol_1028) or (Swol_1826) or (Swol_0786) or (Swol_0797) or (Swol_0798) or (Swol_0799) or (Swol_0800) or (Swol_1823) or (Swol_1824) or (Swol_1825) or (Swol_1927)
Subsystem: formate oxidation to CO2

1. dihydoorotic acid dehydrogenase (quinone8), EC 1.3.5.2
   an electron-transfer quinone [CCO-PM-BAC-POS] + (S)-dihydroorotate [CCO-CYTOSOL] → an electron-transfer quinol [CCO-PM-BAC-POS] + orotate [CCO-CYTOSOL]
   Genes: Swol_1279
Subsystem: PWY-5686, PWY0-162

1. Formate:tetrahydrofolate ligase (ADP-forming), EC 6.3.4.3
   a tetrahydrofolate + ATP + formate ⇌ a 10-formyltetrahydrofolate + ADP + phosphate  (CCO-CYTOSOL)
   Genes: Swol_1409
Subsystem: PWY-2161, PWY-1722

1. ATP:thiamin pyrophosphotransferase, EC 2.7.6.2
   thiamine + ATP → H+ + thiamine diphosphate + AMP  (CCO-CYTOSOL)
   Genes: Swol_2104
Subsystem: PWY-6898, PWY-6907

1. 5,10-methylenetetrahydrofolate:NADP+ oxidoreductase, EC 1.5.1.5
   a 5,10-methylenetetrahydrofolate + NADP+ ⇌ a 5,10-methenyltetrahydrofolate + NADPH  (CCO-CYTOSOL)
   Genes: (Swol_0566) or (Swol_1474)
Subsystem: formate assimilation into 5,10-methylenetetrahydrofolate

1. ATP:lipoate adenylyltransferase
   H+ + (R)-lipoate + ATP → (lipoyl)adenylate + diphosphate  (CCO-CYTOSOL)
   Genes: Swol_1974
2. ATP:lipoate adenylyltransferase
   (lipoyl)adenylate + a [lipoyl-carrier protein]-L-lysine → a [lipoyl-carrier protein]-N6-lipoyl-L-lysine + AMP + 2 H+  (CCO-CYTOSOL)
   Genes: Swol_1974
Subsystem: lipoate salvage I

1. Prephenate hydro-lyase (decarboxylating), EC 4.2.1.51
   H+ + prephenate → keto-phenylpyruvate + H2O + CO2  (CCO-CYTOSOL)
   Genes: Swol_0810
2. L-Phenylalanine:2-oxoglutarate aminotransferase, EC 2.6.1.57
   keto-phenylpyruvate + L-glutamate ⇌ L-phenylalanine + 2-oxoglutarate  (CCO-CYTOSOL)
   Genes: Swol_2148
Subsystem: PHESYN, PWY-6628

1. L-Aspartate:ammonia ligase (AMP-forming), EC 6.3.1.1
   L-aspartate + ammonium + ATP → H+ + L-asparagine + diphosphate + AMP  (CCO-CYTOSOL)
   Genes: Swol_0712
Subsystem: ASPARAGINESYN-PWY, ASPARAGINE-BIOSYNTHESIS, PWY0-1325

1. ATP:nucleoside-diphosphate phosphatransferase, EC 2.7.4.6
   dGDP + ATP → dGTP + ADP  (CCO-CYTOSOL)
   Genes: Swol_2312
2. RXN0-746, EC 1.1.98.6
   formate + GTP + H+ → dGTP + CO2 + H2O  (CCO-CYTOSOL)
   Genes: Swol_2273
Subsystem: PWY-7222, PWY-6125

1. malonyl-ACP:[acyl-carrier-protein] transferase, EC 2.3.1.39, 2.3.1.85, 2.3.1.86
   a soluble [acyl-carrier protein] + malonyl-CoA → CoA + a malonyl-[acp]  (CCO-CYTOSOL)
   Genes: Swol_1851
2. 2.3.1.180-RXN
   acetyl-CoA + a malonyl-[acp] + H+ → an acetoacetyl-[acp] + CoA + CO2  (CCO-CYTOSOL)
   Genes: Swol_1853
Subsystem: fatty acid biosynthesis initiation I

1. L-Aspartate 1-carboxy-lyase, EC 4.1.1.11
   H+ + L-aspartate → beta-alanine + CO2  (CCO-CYTOSOL)
   Genes: Swol_0103
Subsystem: beta-alanine biosynthesis III

1. S-Adenosyl-L-homocysteine homocysteinylribohydrolase, EC 3.2.2.9
   S-adenosyl-L-homocysteine + H2O → S-ribosyl-L-homocysteine + adenine  (CCO-CYTOSOL)
2. S-(5-deoxy-D-ribos-5-yl)-L-homocysteine homocysteine-lyase, EC 4.4.1.21
   S-ribosyl-L-homocysteine → L-homocysteine + autoinducer 2  (CCO-CYTOSOL)
Subsystem: S-adenosyl-L-methionine salvage I

1. Butanoyl-CoA:acetate CoA-transferase, EC 2.8.3.1, 2.8.3.8
   butanoyl-CoA + acetate ⇌ butanoate + acetyl-CoA  (CCO-CYTOSOL)
   Genes: Swol_2128
2. 3-hydroxyacyl CoA reductase, EC 1.3.8.1
   butanoyl-CoA + an oxidized electron-transfer flavoprotein + H+ ⇌ crotonyl-CoA + a reduced electron-transfer flavoprotein  (CCO-CYTOSOL)
   Genes: (Swol_2126) or (Swol_0268) or (Swol_0488) or (Swol_0788) or (Swol_1483) or (Swol_1841)
Subsystem: PWY-5676, P162-PWY

1. Acetate:CoA ligase (ADP-forming), EC 6.2.1.13
   CoA + acetate + ATP ⇌ phosphate + acetyl-CoA + ADP  (CCO-CYTOSOL)
Subsystem: PWY-5535, P162-PWY

1. L-Tyrosine:2-oxoglutarate aminotransferase, EC 2.6.1.5, 2.6.1.57
   L-tyrosine + 2-oxoglutarate ⇌ 4-hydroxyphenylpyruvate + L-glutamate  (CCO-CYTOSOL)
   Genes: Swol_1205
2. Prephenate:NAD+ oxidoreductase(decarboxylating), EC 1.3.1.12
   prephenate + NAD+ → 4-hydroxyphenylpyruvate + CO2 + NADH  (CCO-CYTOSOL)
   Genes: Swol_1349
Subsystem: TYRSYN, PWY-6630

1. RXN-19380
   L-aspartate-semialdehyde + hydrogen sulfide + 2 a reduced ferredoxin [iron-sulfur] cluster + 2 H+ → L-homocysteine + H2O + 2 an oxidized ferredoxin [iron-sulfur] cluster  (CCO-CYTOSOL)
   Genes: Swol_1441
Subsystem: L-methionine biosynthesis IV

1. UDP-N-acetyl-D-glucosamine 2-epimerase, EC 5.1.3.14
   UDP-N-acetyl-alpha-D-glucosamine → UDP-N-acetyl-alpha-D-mannosamine  (CCO-CYTOSOL)
   Genes: (Swol_0184) or (Swol_0728)
2. UDPMANNACADEHYDROG-RXN, EC 1.1.1.336
   UDP-N-acetyl-alpha-D-mannosamine + 2 NAD+ + H2O → UDP-N-acetyl-alpha-D-mannosaminuronate + 2 NADH + 3 H+  (CCO-CYTOSOL)
   Genes: Swol_0633
Subsystem: UDP-N-acetyl-alpha-D-mannosaminouronate biosynthesis

1. ATP:L-homoserine O-phosphotransferase, EC 2.7.1.39
   L-homoserine + ATP → H+ + O-phospho-L-homoserine + ADP  (CCO-CYTOSOL)
   Genes: Swol_1318
2. O-Phospho-L-homoserine phospho-lyase (adding water), EC 4.2.3.1
   O-phospho-L-homoserine + H2O → phosphate + L-threonine  (CCO-CYTOSOL)
   Genes: Swol_1302
Subsystem: HOMOSER-THRESYN-PWY, THRESYN-PWY

1. RXN-15878, EC 1.17.7.3
   2-C-methyl-D-erythritol-2,4-cyclodiphosphate + a reduced flavodoxin → (E)-4-hydroxy-3-methylbut-2-en-1-yl diphosphate + an oxidized flavodoxin + H2O + H+  (CCO-CYTOSOL)
   Genes: Swol_0891
Subsystem: NONMEVIPP-PWY, PWY-5121

1. Phosphoenolpyruvate:D-erythrose-4-phosphate, EC 2.5.1.54
   phosphoenolpyruvate + D-erythrose 4-phosphate + H2O → 3-deoxy-D-arabino-heptulosonate 7-phosphate + phosphate  (CCO-CYTOSOL)
   Genes: (Swol_0363) or (Swol_0809) or (Swol_1348) or (Swol_1381) or (Swol_1388)
2. 3-DEHYDROQUINATE-SYNTHASE-RXN, EC 4.2.3.4
   3-deoxy-D-arabino-heptulosonate 7-phosphate → 3-dehydroquinate + phosphate  (CCO-CYTOSOL)
   Genes: Swol_0529
Subsystem: PWY-6164, ARO-PWY, PWY-6630, PWY-6629, PWY-6628

1. Acetyl-CoA:orthophosphate acetyltransferase, EC 2.3.1.8
   phosphate + acetyl-CoA ⇌ acetyl phosphate + CoA  (CCO-CYTOSOL)
   Genes: Swol_0767
2. ATP:acetate phosphotransferase, EC 2.7.2.1
   ATP + acetate ⇌ ADP + acetyl phosphate  (CCO-CYTOSOL)
   Genes: Swol_0768
Subsystem: PWY-5482, PWY0-1312, PWY-5485, P142-PWY, PWY-5676

1. Cytidine aminohydrolase, EC 3.5.4.5
   H+ + H2O + cytidine → uridine + ammonium  (CCO-CYTOSOL)
   Genes: Swol_1562
2. Uridine:orthophosphate ribosyltransferase, EC 2.4.2.2, 2.4.2.3
   phosphate + uridine → alpha-D-ribose-1-phosphate + uracil  (CCO-CYTOSOL)
   Genes: Swol_0609
Subsystem: pyrimidine ribonucleosides degradation

1. IscS
   L-cysteine + an [L-cysteine desulfurase]-L-cysteine → L-alanine + an [L-cysteine desulfurase]-S-sulfanyl-L-cysteine  (CCO-CYTOSOL)
   Genes: Swol_2429
Subsystem: L-alanine biosynthesis III

1. 2-methyl-4-amino-5-hydroxymethylpyrimidine-diphosphate:2-(2-carboxy-4-methylthiazol-5-yl)ethyl phosphate 2-methyl-4-aminopyrimidine-5-methenyltransferase, EC 2.5.1.3
   2-(2-carboxy-4-methylthiazol-5-yl)ethyl phosphate + 4-amino-2-methyl-5-(diphosphomethyl)pyrimidine + 2 H+ → thiamine phosphate + CO2 + diphosphate  (CCO-CYTOSOL)
   Genes: Swol_0641
2. thiamin phosphatase, extracellular, EC 3.1.3.100
   thiamine phosphate + H2O → thiamine + phosphate  (CCO-CYTOSOL)
   Genes: Swol_1224
Subsystem: thiamine diphosphate biosynthesis III (Staphylococcus)

1. Geranyl-diphosphate:isopentenyl-diphosphate geranyltrans-transferase, EC 2.5.1.10
   geranyl diphosphate + isopentenyl diphosphate → (2E,6E)-farnesyl diphosphate + diphosphate  (CCO-CYTOSOL)
   Genes: Swol_0569
Subsystem: PWY-5123, PWY-5121

1. RXN0-5055, EC 2.1.3.15
   acetyl-CoA + a [carboxyl-carrier protein dimer]-N6-carboxybiotinyl-L-lysine → malonyl-CoA + a [biotin carboxyl-carrier-protein dimer]-N6-biotinyl-L-lysine  (CCO-CYTOSOL)
   Genes: (Swol_0559) or (Swol_1845) or (Swol_1846)
Subsystem: PWY-4381, PWY0-1264

1. NITROGENASE-RXN, EC 1.18.6.1
   8 a reduced ferredoxin [iron-sulfur] cluster + N2 + 16 ATP + 16 H2O → 8 an oxidized ferredoxin [iron-sulfur] cluster + H2 + 2 ammonium + 16 ADP + 16 phosphate + 6 H+  (CCO-CYTOSOL)
   Genes: Swol_0408
Subsystem: nitrogen fixation I (ferredoxin)

1. ATP:4-methyl-5-(2-hydroxyethyl)-thiazole 2-phosphotransferase, EC 2.7.1.50
   ATP + 5-(2-hydroxyethyl)-4-methylthiazole → H+ + ADP + 4-methyl-5-(2-phosphooxyethyl)thiazole  (CCO-CYTOSOL)
   Genes: Swol_0640
2. 2-Methyl-4-amino-5-hydroxymethylpyrimidine-diphosphate:4-methyl-5-, EC 2.5.1.3
   4-methyl-5-(2-phosphooxyethyl)thiazole + 4-amino-2-methyl-5-(diphosphomethyl)pyrimidine + H+ → thiamine phosphate + diphosphate  (CCO-CYTOSOL)
   Genes: Swol_0641
Subsystem: thiamine salvage II

1. L-Aspartate-4-semialdehyde:NADP+ oxidoreductase (phosphorylating), EC 1.2.1.11
   L-aspartate-semialdehyde + phosphate + NADP+ ⇌ L-aspartyl-4-phosphate + NADPH + H+  (CCO-CYTOSOL)
   Genes: Swol_1270
2. ATP:L-aspartate 4-phosphotransferase, EC 2.7.2.4
   L-aspartate + ATP → L-aspartyl-4-phosphate + ADP  (CCO-CYTOSOL)
   Genes: Swol_1317
Subsystem: PWY-7977, HOMOSERSYN-PWY, THRESYN-PWY, PWY-2942

1. UDPglucose:NAD+ oxidoreductase, EC 1.1.1.22
   UDP-alpha-D-glucose + H2O + 2 NAD+ → UDP-alpha-D-glucuronate + 2 NADH + 3 H+  (CCO-CYTOSOL)
   Genes: (Swol_0617) or (Swol_0633) or (Swol_0705)
Subsystem: UDP-alpha-D-glucuronate biosynthesis (from UDP-glucose)

1. D-Mannose 6-phosphate 1,6-phosphomutase, EC 5.4.2.8
   D-mannopyranose 6-phosphate → alpha-D-mannose 1-phosphate  (CCO-CYTOSOL)
   Genes: (Swol_1915) or (Swol_2154)
2. 2.7.7.13-RXN
   H+ + alpha-D-mannose 1-phosphate + GTP → GDP-alpha-D-mannose + diphosphate  (CCO-CYTOSOL)
   Genes: (Swol_0751) or (Swol_1914) or (Swol_2137)
Subsystem: GDP-mannose biosynthesis

1. Glutamate--tRNA ligase, EC 6.1.1.17
   a tRNAglu + L-glutamate + ATP → an L-glutamyl-[tRNAGlu] + diphosphate + AMP  (CCO-CYTOSOL)
   Genes: (Swol_0930) or (Swol_2357)
Subsystem: PWY-5188, TRNA-CHARGING-PWY

1. HOLO-ACP-SYNTH-RXN-apo-ACP/CO-A//3-5-ADP/holo-ACP/PROTON.38., EC 2.7.8.7
   a soluble apo-[acyl-carrier protein] + CoA → adenosine 3',5'-bisphosphate + a soluble holo-[acyl-carrier protein] + H+  (CCO-CYTOSOL)
   Genes: Swol_1885
2. CoA:apo-[acyl-carrier-protein] pantetheinephosphotransferase, EC 2.7.8.7
   all apo-acyl carrier proteins + CoA → adenosine 3',5'-bisphosphate + all holo-acyl carrier proteins + H+  (CCO-CYTOSOL)
   Genes: Swol_1885
Subsystem: acyl carrier protein activation

1. 6.3.2.7-RXN
   UDP-N-acetyl-alpha-D-muramoyl-L-alanyl-D-glutamate + L-lysine + ATP → H+ + phosphate + UDP-N-acetyl-alpha-D-muramoyl-L-alanyl-gamma-D-glutamyl-L-lysine + ADP  (CCO-CYTOSOL)
   Genes: Swol_0821
2. 6.3.2.10-RXN
   UDP-N-acetyl-alpha-D-muramoyl-L-alanyl-gamma-D-glutamyl-L-lysine + D-alanyl-D-alanine + ATP → H+ + UDP-N-acetyl-alpha-D-muramoyl-L-alanyl-gamma-D-glutamyl-L-lysyl-D-alanyl-D-alanine + phosphate + ADP  (CCO-CYTOSOL)
   Genes: Swol_0822
Subsystem: UDP-N-acetylmuramoyl-pentapeptide biosynthesis II (lysine-containing)

1. 5,10-Methenyltetrahydrofolate 5-hydrolase(decyclizing), EC 3.5.4.9
   a 5,10-methenyltetrahydrofolate + H2O ⇌ a 10-formyltetrahydrofolate + H+  (CCO-CYTOSOL)
   Genes: (Swol_0566) or (Swol_1474)
Subsystem: PWY-6613, PWY-1722

1. (S)-Dihydroorotate:(acceptor) oxidoreductase, EC 1.3.1.14
   (S)-dihydroorotate + NAD+ → H+ + orotate + NADH  (CCO-CYTOSOL)
   Genes: Swol_1279
Subsystem: UMP biosynthesis III

1. L-Arginine carboxy-lyase, EC 4.1.1.19
   H+ + L-arginine → CO2 + agmatine  (CCO-CYTOSOL)
   Genes: (Swol_0667) or (Swol_1357)
Subsystem: PWY0-823, PWY0-1299, PWY-40

1. S-Adenosyl-L-methionine carboxy-lyase, EC 4.1.1.50
   S-adenosyl-L-methionine + H+ → CO2 + S-adenosyl 3-(methylthio)propylamine  (CCO-CYTOSOL)
   Genes: Swol_0674
2. S-Adenosylmethioninamine:putrescine 3-aminopropyltransferase, EC 2.5.1.16
   putrescine + S-adenosyl 3-(methylthio)propylamine → H+ + spermidine + S-methyl-5'-thioadenosine  (CCO-CYTOSOL)
   Genes: (Swol_0668) or (Swol_1199)
Subsystem: spermidine biosynthesis I

1. PRPPSYN-RXN-CPD-15895/ATP//PRPP/AMP/PROTON.31., EC 2.7.6.1
   aldehydo-D-ribose 5-phosphate + ATP → 5-phospho-alpha-D-ribose 1-diphosphate + AMP + H+  (CCO-CYTOSOL)
   Genes: Swol_0068
2. ATP:D-ribose-5-phosphate pyrophosphotransferase, EC 2.7.6.1
   D-ribose 5-phosphate + ATP → H+ + 5-phospho-alpha-D-ribose 1-diphosphate + AMP  (CCO-CYTOSOL)
   Genes: Swol_0068
Subsystem: PRPP biosynthesis

1. L-Glutamine amidohydrolase, EC 3.5.1.2, 3.5.1.38
   L-glutamine + H2O → L-glutamate + ammonium  (CCO-CYTOSOL)
   Genes: (Swol_1765) or (Swol_0007) or (Swol_0712) or (Swol_1281) or (Swol_1282) or (Swol_1784) or (Swol_2418)
Subsystem: GLUTAMINDEG-PWY, HISTSYN-PWY, PWY-6466, ASPARAGINE-BIOSYNTHESIS, PWY0-1325, ARGSYNBSUB-PWY, PWY-7791, PWY-7790, PWY-5686, PWY-7221, PWY-6125, PWY-7176, PWY0-162

1. rxn02989
   aminocarboxymuconate semialdehyde → quinolinate + H2O  (CCO-CYTOSOL)
Subsystem: NAD biosynthesis from 2-amino-3-carboxymuconate semialdehyde

1. L-aspartate:L-glutamine amido-ligase (AMP-forming), EC 6.3.5.4
   L-glutamine + L-aspartate + ATP + H2O → H+ + L-glutamate + L-asparagine + diphosphate + AMP  (CCO-CYTOSOL)
   Genes: Swol_0712
Subsystem: ASPARAGINE-BIOSYNTHESIS, PWY0-1325

1. RXN-9590, EC 2.3.1.-
   an acyl-[acyl-carrier protein] + phosphate → an acyl phosphate + a soluble [acyl-carrier protein]  (CCO-CYTOSOL)
   Genes: Swol_0771
2. acyl phosphate:glycerol-3-phosphate acyltransferase, EC 2.3.1.-
   an acyl phosphate + sn-glycerol 3-phosphate → a 1-acyl-sn-glycerol 3-phosphate + phosphate  (CCO-CYTOSOL)
   Genes: Swol_1324
Subsystem: CDP-diacylglycerol biosynthesis III

1. (3R)-3-hydroxydecanoyl-[acyl-carrier protein] hydro-lyase, EC 2.3.1.85, 2.3.1.86, 4.2.1.59
   a (3R)-3-hydroxydecanoyl-[acp] → a (2E)-dec-2-enoyl-[acp] + H2O  (CCO-CYTOSOL)
   Genes: Swol_1847
Subsystem: PWY0-862, PWY-5971

1. HOMOSERDEHYDROG-RXN-HOMO-SER/NADP//L-ASPARTATE-SEMIALDEHYDE/NADPH/PROTON.53., EC 1.1.1.3
   L-aspartate-semialdehyde + NADPH + H+ → L-homoserine + NADP+  (CCO-CYTOSOL)
   Genes: Swol_1319
2. HOMOSERDEHYDROG-RXN-HOMO-SER/NAD//L-ASPARTATE-SEMIALDEHYDE/NADH/PROTON.51., EC 1.1.1.3
   L-aspartate-semialdehyde + NADH + H+ → L-homoserine + NAD+  (CCO-CYTOSOL)
   Genes: Swol_1319
Subsystem: HOMOSERSYN-PWY, THRESYN-PWY

1. ATP:4-amino-5-hydroxymethyl-2-methylpyrimidine 5-phosphotransferase, EC 2.7.1.49
   ATP + 4-amino-2-methyl-5-pyrimidinemethanol → H+ + ADP + 4-amino-2-methyl-5-(phosphooxymethyl)pyrimidine  (CCO-CYTOSOL)
   Genes: Swol_0639
Subsystem: PWY-6910, PWY-6897

1. IMP:NAD+ oxidoreductase, EC 1.1.1.205
   IMP + H2O + NAD+ ⇌ XMP + NADH + H+  (CCO-CYTOSOL)
   Genes: Swol_0916
Subsystem: PWY-7221, PWY-6125, PWY-5695

1. ATP:L-methione S-adenosyltransferase, EC 2.5.1.6
   ATP + L-methionine + H2O → S-adenosyl-L-methionine + phosphate + diphosphate  (CCO-CYTOSOL)
   Genes: Swol_1234
Subsystem: PWY-5041, METHIONINE-DEG1-PWY, SAM-PWY, PWY-6151

1. Acetyl-CoA:acetyl-CoA C-acetyltransferase, EC 2.3.1.9
   2 acetyl-CoA ⇌ acetoacetyl-CoA + CoA  (CCO-CYTOSOL)
   Genes: (Swol_0308) or (Swol_0675) or (Swol_0789) or (Swol_1486) or (Swol_1934) or (Swol_2051)
Subsystem: PWY-5676, P162-PWY, PWY1-3

1. (S)-3-Hydroxybutanoyl-CoA:NADP+ oxidoreductase, EC 1.1.1.36
   (3R)-3-hydroxybutanoyl-CoA + NADP+ ⇌ acetoacetyl-CoA + NADPH + H+  (CCO-CYTOSOL)
   Genes: Swol_1850
Subsystem: PWY-5676, PWY1-3

1. trans,trans-Farnesyl-diphosphate:isopentenyl-diphosphate, EC 2.5.1.29
   (2E,6E)-farnesyl diphosphate + isopentenyl diphosphate → geranylgeranyl diphosphate + diphosphate  (CCO-CYTOSOL)
   Genes: Swol_0569
Subsystem: PWY-5120, PWY-5121

1. (3R)-3-Hydroxybutanoyl-[acyl-carrier-protein] hydro-lyase, EC 2.3.1.85, 2.3.1.86, 4.2.1.59
   a (3R)-3-hydroxydodecanoyl-[acp] → a (2E)-dodec-2-enoyl-[acp] + H2O  (CCO-CYTOSOL)
   Genes: Swol_1847
Subsystem: PWY-7664, PWY-5971

1. pyruvate:NAD+ 2-oxidoreductase (CoA-acetylating), EC 1.2.1.-
   pyruvate + CoA + NAD+ → acetyl-CoA + CO2 + NADH  (CCO-CYTOSOL)
   Genes: Swol_1978
Subsystem: pyruvate fermentation to acetate II

1. beta-D-Glucose 6-phosphate ketol-isomerase, EC 5.3.1.9
   D-glucopyranose 6-phosphate ⇌ beta-D-fructofuranose 6-phosphate  (CCO-CYTOSOL)
   Genes: Swol_0260
Subsystem: ANAGLYCOLYSIS-PWY, UDPNAGSYN-PWY, PWY-5659

1. CARDIOLIPSYN-RXN-CPD-8260//CPD-12824/GLYCEROL.29., EC 2.7.8.-
   2 phosphatidylglycerol (dihexadecanoyl, n-C16:0) → cardiolipin (tetrahexadecanoyl, n-C16:0) + glycerol  (CCO-CYTOSOL)
   Genes: Swol_2453
2. CARDIOLIPSYN-RXN-CPD-18396//CPD-19675/GLYCEROL.30., EC 2.7.8.-
   2 phosphatidylglycerol (dioctadec-11-enoyl, n-C18:1) → cardiolipin (tetraoctadec-11-enoyl, n-C18:1) + glycerol  (CCO-CYTOSOL)
   Genes: Swol_2453
Subsystem: cardiolipin biosynthesis I

1. RXN-17357-CARBON-MONOXIDE/UBIQUINONE-6/WATER//CARBON-DIOXIDE/UBIQUINOL-30.64., EC 1.2.5.3
   carbon monoxide + ubiquinone-6 + H2O → CO2 + ubiquinol-6  (CCO-CYTOSOL)
   Genes: (Swol_1136) or (Swol_1818)
2. RXN-17357-CARBON-MONOXIDE/CPD-9612/WATER//CARBON-DIOXIDE/CPD-15301.57., EC 1.2.5.3
   carbon monoxide + caldariellaquinone + H2O → CO2 + caldariellaquinol  (CCO-CYTOSOL)
   Genes: (Swol_1136) or (Swol_1818)
Subsystem: carbon monoxide oxidation to CO2

1. 5,10-Methylenetetrahydrofolate:glycine hydroxymethyltransferase, EC 2.1.2.1
   L-serine + a tetrahydrofolate ⇌ glycine + a 5,10-methylenetetrahydrofolate + H2O  (CCO-CYTOSOL)
   Genes: Swol_2392
Subsystem: PWY-2161, GLYSYN-PWY, SER-GLYSYN-PWY

1. pyruvate oxidoreductase, EC 1.2.7.1
   pyruvate + CoA + 2 an oxidized ferredoxin [iron-sulfur] cluster ⇌ acetyl-CoA + CO2 + 2 a reduced ferredoxin [iron-sulfur] cluster + H+  (CCO-CYTOSOL)
   Genes: (Swol_1374) or (Swol_1375) or (Swol_1376) or (Swol_1377) or (Swol_2234) or (Swol_2235) or (Swol_2236) or (Swol_2237)
Subsystem: P142-PWY, PWY-5493

1. ATP:L-threonyl,bicarbonate adenylyltransferase, EC 2.7.7.87
   L-threonine + hydrogencarbonate + ATP → (L-threonylcarbamoyl)adenylate + diphosphate + H2O  (CCO-CYTOSOL)
   Genes: Swol_2395
2. RXN-14570, EC 2.3.1.234
   (L-threonylcarbamoyl)adenylate + an adenine37 in tRNA → an N6-L-threonylcarbamoyladenine37 in tRNA + AMP  (CCO-CYTOSOL)
   Genes: (Swol_0565) or (Swol_1866)
Subsystem: N6-L-threonylcarbamoyladenosine37-modified tRNA biosynthesis

1. GDPmannose 4,6-hydro-lyase, EC 4.2.1.47
   GDP-alpha-D-mannose → GDP-4-dehydro-alpha-D-rhamnose + H2O  (CCO-CYTOSOL)
2. 1.1.1.271-RXN
   GDP-4-dehydro-alpha-D-rhamnose + NADPH + H+ → GDP-beta-L-fucose + NADP+  (CCO-CYTOSOL)
   Genes: Swol_0619
Subsystem: GDP-L-fucose biosynthesis I (from GDP-D-mannose)

1. Glycerol-3-phosphate O-acyltransferase, EC 2.3.1.15
   an acyl-[acyl-carrier protein] + sn-glycerol 3-phosphate → a 1-acyl-sn-glycerol 3-phosphate + a soluble [acyl-carrier protein]  (CCO-CYTOSOL)
   Genes: (Swol_0771) or (Swol_1324)
Subsystem: CDP-diacylglycerol biosynthesis II

1. UDPglucose 4-epimerase, EC 5.1.3.2
   UDP-alpha-D-glucose ⇌ UDP-alpha-D-galactose  (CCO-CYTOSOL)
   Genes: (Swol_0726) or (Swol_1942)
Subsystem: UDP-alpha-D-galactose biosynthesis

1. Isopentenyl-diphosphate delta3-delta2-isomerase, EC 5.3.3.2
   isopentenyl diphosphate ⇌ dimethylallyl diphosphate  (CCO-CYTOSOL)
   Genes: Swol_1341
Subsystem: PWY-7560, NONMEVIPP-PWY, PWY-5123, PWY-5121

1. Chorismate pyruvatemutase, EC 5.4.99.5
   chorismate → prephenate  (CCO-CYTOSOL)
   Genes: Swol_1395
Subsystem: TYRSYN, PWY-6630, PHESYN, PWY-6628

1. 5-METHYLTHIOADENOSINE-PHOSPHORYLASE-RXN, EC 2.4.2.28
   S-methyl-5'-thioadenosine + phosphate → adenine + S-(methyl-5-thio-alpha-D-ribose 1-phosphate  (CCO-CYTOSOL)
   Genes: Swol_0778
Subsystem: S-methyl-5'-thioadenosine degradation II

1. S-Adenosyl-L-homocysteine hydrolase, EC 3.3.1.1
   S-adenosyl-L-homocysteine + H2O → L-homocysteine + adenosine  (CCO-CYTOSOL)
   Genes: Swol_1128
Subsystem: PWY-5041, METHIONINE-DEG1-PWY

1. 1-ACYLGLYCEROL-3-P-ACYLTRANSFER-RXN, EC 2.3.1.51
   an acyl-[acyl-carrier protein] + a 1-acyl-sn-glycerol 3-phosphate → a 1,2-diacyl-sn-glycerol 3-phosphate + a soluble [acyl-carrier protein]  (CCO-CYTOSOL)
   Genes: Swol_1345
Subsystem: PWY-5981, PWY0-1319

1. RXN-13439, EC 6.3.2.29
   cyanophycin primer + L-aspartate + ATP → cyanophycin primer-L-aspartate + ADP + phosphate + H+  (CCO-CYTOSOL)
   Genes: Swol_1350
Subsystem: cyanophycin metabolism

1. L-Glutamate:NADP+ oxidoreductase (deaminating), EC 1.4.1.4
   H+ + ammonium + 2-oxoglutarate + NADPH → L-glutamate + H2O + NADP+  (CCO-CYTOSOL)
   Genes: Swol_2170
Subsystem: L-glutamate biosynthesis III

1. L-Glutamate:NAD+ oxidoreductase (deaminating), EC 1.4.1.2
   L-glutamate + H2O + NAD+ → 2-oxoglutarate + ammonium + NADH + H+  (CCO-CYTOSOL)
   Genes: Swol_2170
Subsystem: P162-PWY, GLUTAMATE-DEG1-PWY

1. 10-Formyltetrahydrofolate:5'-phosphoribosylglycinamide, EC 2.1.2.2
   a 10-formyltetrahydrofolate + N1-(5-phospho-beta-D-ribosyl)glycinamide → a tetrahydrofolate + N2-formyl-N1-(5-phospho-beta-D-ribosyl)glycinamide + H+  (CCO-CYTOSOL)
   Genes: Swol_1776
Subsystem: PWY-6121, PWY-6613

1. GLYC3PDEHYDROGBIOSYN-RXN-GLYCEROL-3P/NADP//DIHYDROXY-ACETONE-PHOSPHATE/NADPH/PROTON.59., EC 1.1.1.94
   glycerone phosphate + NADPH + H+ → sn-glycerol 3-phosphate + NADP+  (CCO-CYTOSOL)
   Genes: Swol_1323
Subsystem: PWY-5981, PWY-5667, PWY4FS-8, PWY0-1319

1. ATP:CMP phosphotransferase, EC 2.7.4.13, 2.7.4.14, 2.7.4.25
   ATP + dCMP → ADP + dCDP  (CCO-CYTOSOL)
   Genes: Swol_1346
Subsystem: pyrimidine deoxyribonucleotide phosphorylation

1. Acetyl-CoA:formate C-acetyltransferase, EC 2.3.1.54
   pyruvate + CoA → formate + acetyl-CoA  (CCO-CYTOSOL)
   Genes: Swol_1048
Subsystem: PWY-5493, PWY-5485

1. Dimethylallyl-diphosphate:isopentenyl-diphosphate, EC 2.5.1.1
   dimethylallyl diphosphate + isopentenyl diphosphate → geranyl diphosphate + diphosphate  (CCO-CYTOSOL)
   Genes: Swol_0569
Subsystem: PWY-5122, PWY-5123, PWY-5121

1. (E)-4-hydroxy-3-methylbut-2-en-1-yl-diphosphate:oxidized ferredoxin oxidoreductase, EC 1.17.7.1
   2-C-methyl-D-erythritol-2,4-cyclodiphosphate + 2 a reduced ferredoxin [iron-sulfur] cluster + H+ → (E)-4-hydroxy-3-methylbut-2-en-1-yl diphosphate + 2 an oxidized ferredoxin [iron-sulfur] cluster + H2O  (CCO-CYTOSOL)
   Genes: Swol_0891
Subsystem: methylerythritol phosphate pathway II

1. 5-methyltetrahydropteroyltri-L-glutamate:L-homocysteine S-methyltransferase, EC 2.1.1.14
   5-methyltetrahydropteroyl tri-L-glutamate + L-homocysteine → tetrahydropteroyl tri-L-glutamate + L-methionine  (CCO-CYTOSOL)
   Genes: (Swol_1442) or (Swol_0933)
Subsystem: PWY-5041, PWY-6151